Fructose and mannose metabolism in Acinetobacter baumannii strain 470.2931
Subsystem of iCN718 strain model 470.2931, a genome-scale metabolic model of Acinetobacter baumannii strain 470.2931. It holds 6 reactions and 16 genes.

reaction | equation | compartment | EC | gene rule | PMID
Fructose-1-phosphate kinase | ATP C10H12N5O13P3 + D-Fructose 1-phosphate => ADP C10H12N5O10P2 + D-Fructose 1,6-bisphosphate + H+ | cytosol | 2.7.1.56 | ABAYE1613 | -
D Fructose 1 phosphate D glyceraldehyde 3 phosphate lyase | D-Fructose 1-phosphate => Dihydroxyacetone phosphate + D-Glyceraldehyde | cytosol | 4.1.2.13 | ABAYE2088 | -
L-fuculose 1-phosphate aldolase | L-Fuculose 1-phosphate <=> Dihydroxyacetone phosphate + L-Lactaldehyde | cytosol | 4.1.2.17 | ABAYE3670 | -
Phosphomannomutase | D-Mannose 1-phosphate <=> D-Mannose 6-phosphate | cytosol | 5.4.2.8 | ABAYE2928 or ABAYE3800 | -
Mannose-6-phosphate isomerase | D-Mannose 6-phosphate <=> D-Fructose 6-phosphate | cytosol | 5.3.1.8 | - | -
L-sorbosone dehydrogenase | Nicotinamide adenine dinucleotide phosphate + D-Sorbitol 6-phosphate <=> H+ + Nicotinamide adenine dinucleotide phosphate - reduced + Sorbose 1-phosphate | cytosol | - | ABAYE0043 or ABAYE0109 or ABAYE0479 or ABAYE1356 or ABAYE2589 or ABAYE2607 or ABAYE2613 or ABAYE2618 or ABAYE2845 or ABAYE3187 or ABAYE3378 | -